One subsystem of KBase model GCF_000284095.1, a genome-scale metabolic model of Selenomonas ruminantium subsp. lactilytica TAM6421: 9 reactions and 9 genes.
The model file names no subsystems; reactions are grouped by the subsystem or pathway that their identifiers have in BiGG, VMH, KEGG or MetaCyc, so a group may be only a fragment of its pathway.

reaction | equation | compartment | EC | gene rule | PMID
ATP:D-xylulose 5-phosphotransferase | ATP + D-Lyxulose <=> ADP + H+ + D-Xylulose5-phosphate | cytosol | 2.7.1.17 | SELR_RS00325 | -
L-ribulose-5-phosphate 4-epimerase | L-ribulose-5-phosphate <=> D-Xylulose5-phosphate | cytosol | 5.1.3.4 | SELR_RS02130 | -
ATP:D-ribulose 5-phosphotransferase | ATP + D-Ribulose <=> ADP + H+ + D-Ribulose5-phosphate | cytosol | 2.7.1.16, 2.7.1.47 | SELR_RS13955 and SELR_RS11655 | -
L-Arabinose aldose-ketose-isomerase | L-Arabinose <=> L-Ribulose | cytosol | 5.3.1.4 | SELR_RS13950 | -
ATP:L-ribulose 5-phosphotransferase | ATP + L-Ribulose <=> ADP + H+ + L-ribulose-5-phosphate | cytosol | 2.7.1.16 | SELR_RS13955 and SELR_RS11655 | -
UTP:alpha-D-glucose-1-phosphate uridylyltransferase | UTP + Glucose-1-phosphate <=> PPi + UDP-glucose | cytosol | 2.7.7.9 | SELR_RS05300 | -
D-Galacturonate aldose-ketose-isomerase | D-Galacturonate <=> D-Tagaturonate | cytosol | 5.3.1.12 | SELR_RS00780 and SELR_RS01200 | -
D-Altronate:NAD+ 3-oxidoreductase | NAD + D-Altronate <=> NADH + H+ + D-Tagaturonate | cytosol | 1.1.1.58 | SELR_RS00770 | -
D-glucuronate aldose-ketose-isomerase | Glucuronate <=> D-Fructuronate | cytosol | 5.3.1.12 | SELR_RS00780 and SELR_RS01200 | -

Subsystem: Pentose and glucuronate interconversions